Path2Models BMID000000142353: Inositol phosphate metabolism
Organism: Staphylococcus aureus (strain MRSA ST398 / isolate S0385)
5 reactions and 4 genes.
The model assigns no subsystems; reactions are grouped by the KEGG pathway of their KEGG reaction, so a group may be only a fragment of its pathway. Arrows are two-way because the pipeline did not curate directions.

1. D-glyceraldehyde-3-phosphate aldose-ketose-isomerase, EC 5.3.1.1
   glycerone phosphate <-> D-glyceraldehyde 3-phosphate  (intracellular)
   Genes: SAPIG0853

2. 1D-myo-Inositol 3-phosphate phosphohydrolase, EC 3.1.3.25
   H2O + 1D-myo-inositol 3-phosphate(2-) <-> myo-inositol + phosphate  (intracellular)
   Genes: SAPIG1104

3. 1D-myo-Inositol 4-phosphate phosphohydrolase, EC 3.1.3.25
   H2O + 1D-myo-inositol 4-phosphate(2-) <-> myo-inositol + phosphate  (intracellular)
   Genes: SAPIG1104

4. 1D-myo-Inositol 1-phosphate phosphohydrolase, EC 3.1.3.25
   H2O + 1D-myo-inositol 1-phosphate(2-) <-> myo-inositol + phosphate  (intracellular)
   Genes: SAPIG1104

5. 1-Phosphatidyl-D-myo-inositol inositolphosphohydrolase, EC 3.1.4.3, 4.6.1.13
   H2O + a 1-phosphatidyl-1D-myo-inositol <-> 1,2-diacyl-sn-glycerol + 1D-myo-inositol 1-phosphate(2-)  (intracellular)
   Genes: SAPIG2059 or SAPIG0113